LF82 (PaulineGHG/aucomana): glycine cleavage
Organism: an organism or community that the file does not name
3 reactions and 8 genes.

1. glycine dehydrogenase [decarboxylating]
   glycine + H+ + a [glycine-cleavage complex H protein] N6-[(R)-lipoyl]-L-lysine <-> a [glycine-cleavage complex H protein] N6-aminomethyldihydrolipoyl-L-lysine + CO2  (cytosol)
   Genes: (LF82_0820) or (LF82_1636) or (LF82_0819) or (LF82_0822)

2. glycine cleavage system H protein
   a [glycine-cleavage complex H protein] N6-aminomethyldihydrolipoyl-L-lysine + a tetrahydrofolate <-> a [glycine-cleavage complex H protein] N6-dihydrolipoyl-L-lysine + a 5,10-methylenetetrahydrofolate + ammonium  (cytosol)
   Genes: (LF82_0820) or (LF82_0822) or (LF82_0819) or (LF82_2338)

3. Dihydrolipoyl dehydrogenase
   a [glycine-cleavage complex H protein] N6-dihydrolipoyl-L-lysine + NAD+ <-> a [glycine-cleavage complex H protein] N6-[(R)-lipoyl]-L-lysine + NADH + H+  (cytosol)
   Genes: (LF82_1218) or (LF82_0820) or (LF82_0822) or (LF82_0819) or (LF82_1604) or (LF82_727)